One subsystem of AGORA2 Escherichia coli DEC8C, a genome-scale metabolic model of Escherichia coli DEC8C, version 2.01: 19 reactions and 13 genes.

- L-alanine + proton + Pimeloyl-CoA <=> 8-Amino-7-oxononanoate + Carbon dioxide + Coenzyme A in the cytosol. 8-amino-7-oxononanoate synthase (EC 2.3.1.47), no gene assigned.
- 8-Amino-7-oxononanoate + S-Adenosyl-L-methionine <=> S-Adenosyl-4-methylthio-2-oxobutanoate + 7,8-Diaminononanoate in the cytosol. adenosylmethionine-8-amino-7-oxononanoate transaminase (EC 2.6.1.62), encoded by 868172.3.1080.peg.
- ATP + Carbon dioxide + 7,8-Diaminononanoate => ADP + Dethiobiotin + 3 proton + hydrogenphosphate in the cytosol. dethiobiotin synthase (EC 6.3.3.3), encoded by 868172.3.1084.peg or 868172.3.2506.peg.
- S-Adenosyl-L-methionine + Dethiobiotin + Sulfur => Biotin + 5-Deoxyadenosine + proton + L-methionine in the cytosol. Biotin synthase (EC 2.8.1.6), encoded by 868172.3.1081.peg.
- Biotin amide + Water <=> Biotin + Ammonium in the cytosol. Biotin-amide amidohydrolase, encoded by WP_001298964.1 or ECDEC8C_RS27875.
- d-biotin d-sulfoxide + proton + Nicotinamide adenine dinucleotide - reduced => Biotin + Water + Nicotinamide adenine dinucleotide in the cytosol. Biotin sulfoxide reductase (EC 1.-.-.-), encoded by WP_001330775.1 or ECDEC8C_RS25500.
- d-biotin d-sulfoxide + proton + Nicotinamide adenine dinucleotide phosphate - reduced => Biotin + Water + Nicotinamide adenine dinucleotide phosphate in the cytosol. Biotin sulfoxide reductase (EC 1.-.-.-), encoded by ECDEC8C_RS25500 or WP_001330775.1.
- Holocarboxylase (biotin covalent bound to Lys residue of apoC) + ATP + Bicarbonate => ADP + Carboxybiotin-carboxyl-carrier protein + proton + hydrogenphosphate in the cytosol. biotin-carboxyl-carrier-protein:carbon-dioxide ligase (ADP-forming), encoded by (ECDEC8C_RS23895 and ECDEC8C_RS27975 and unknown gene and ECDEC8C_RS23890) or WP_000815553.1.
- Biocytin + Water => Biotin + L-lysine in the cytosol. Biotinidase (Biotin) (EC 3.5.1.12), encoded by WP_001298964.1 or ECDEC8C_RS27875.
- S-Adenosyl-L-methionine + Malonyl-CoA => S-Adenosyl-L-homocysteine + Malonyl-CoA methyl ester in the cytosol. Malonyl-CoA methyltransferase BioC (EC 2.1.1.197), no gene assigned.
- proton + Malonyl-[acyl-carrier protein] + Malonyl-CoA methyl ester => 3-ketoglutaryl-ACP methyl ester + Carbon dioxide + Coenzyme A in the cytosol. Malonyl-CoA condensation catalyzed by FabH, no gene assigned.
- 3-ketoglutaryl-ACP methyl ester + proton + Nicotinamide adenine dinucleotide phosphate - reduced => 3-hydroxyglutaryl-ACP methyl ester + Nicotinamide adenine dinucleotide phosphate in the cytosol. 3-ketoacyl-ACP-reductase (FabG), no gene assigned.
- 3-hydroxyglutaryl-ACP methyl ester => Enoylglutaryl-ACP methyl ester + Water in the cytosol. 3-hydroxyacyl-ACP-dehydratase (FabZ), no gene assigned.
- Enoylglutaryl-ACP methyl ester + proton + Nicotinamide adenine dinucleotide phosphate - reduced => Glutaryl-ACP methyl ester + Nicotinamide adenine dinucleotide phosphate in the cytosol. Enoyl-ACP-reductase (FabI), no gene assigned.
- Glutaryl-ACP methyl ester + proton + Malonyl-[acyl-carrier protein] => 3-ketopimeloyl-ACP methyl ester + acyl carrier protein + Carbon dioxide in the cytosol. Glutaryl-ACP condensation catalyzed by FabB or FabF, no gene assigned.
- 3-ketopimeloyl-ACP methyl ester + proton + Nicotinamide adenine dinucleotide phosphate - reduced => 3-hydroxypimeloyl-ACP methyl ester + Nicotinamide adenine dinucleotide phosphate in the cytosol. 3-ketoacyl-ACP-reductase (FabG), no gene assigned.
- 3-hydroxypimeloyl-ACP methyl ester => Enoylpimeloyl-ACP methyl ester + Water in the cytosol. 3-hydroxyacyl-ACP-dehydratase (FabZ), no gene assigned.
- Enoylpimeloyl-ACP methyl ester + proton + Nicotinamide adenine dinucleotide phosphate - reduced => Nicotinamide adenine dinucleotide phosphate + Pimeloyl-ACP methyl ester in the cytosol. Enoyl-ACP-reductase (FabI), no gene assigned.
- Water + Pimeloyl-ACP methyl ester => proton + methanol + Pimeloyl-ACP in the cytosol. Cleavage of ester from pimeloyl-ACP methyl ester (BioH) (EC 3.1.1.85), encoded by 868172.3.4893_4.peg.

Subsystem: Biotin metabolism